Serine/threonine-protein kinase D2 (gene PRKD2, UniProt Q9BZL6, HMDBP07286, locus 19q13.3); also called nPKC-D2 (part 2 of 2)

Organism: Homo sapiens

Associated metabolites
DG(22:0/22:0/0:0); DG(22:0/22:1(13Z)/0:0); DG(22:0/22:2(13Z,16Z)/0:0); DG(22:0/22:4(7Z,10Z,13Z,16Z)/0:0); DG(22:0/22:5(4Z,7Z,10Z,13Z,16Z)/0:0); DG(22:0/22:5(7Z,10Z,13Z,16Z,19Z)/0:0); DG(22:0/22:6(4Z,7Z,10Z,13Z,16Z,19Z)/0:0); DG(22:0/24:0/0:0); DG(22:0/24:1(15Z)/0:0); DG(22:1(13Z)/14:0/0:0); DG(22:1(13Z)/14:1(9Z)/0:0); DG(22:1(13Z)/15:0/0:0); DG(22:1(13Z)/16:0/0:0); DG(22:1(13Z)/16:1(9Z)/0:0); DG(22:1(13Z)/18:0/0:0); DG(22:1(13Z)/18:1(11Z)/0:0); DG(22:1(13Z)/18:1(9Z)/0:0); DG(22:1(13Z)/18:2(9Z,12Z)/0:0); DG(22:1(13Z)/18:3(6Z,9Z,12Z)/0:0); DG(22:1(13Z)/18:3(9Z,12Z,15Z)/0:0); DG(22:1(13Z)/18:4(6Z,9Z,12Z,15Z)/0:0); DG(22:1(13Z)/20:0/0:0); DG(22:1(13Z)/20:1(11Z)/0:0); DG(22:1(13Z)/20:2(11Z,14Z)/0:0); DG(22:1(13Z)/20:3(5Z,8Z,11Z)/0:0); DG(22:1(13Z)/20:3(8Z,11Z,14Z)/0:0); DG(22:1(13Z)/20:4(5Z,8Z,11Z,14Z)/0:0); DG(22:1(13Z)/20:4(8Z,11Z,14Z,17Z)/0:0); DG(22:1(13Z)/20:5(5Z,8Z,11Z,14Z,17Z)/0:0); DG(22:1(13Z)/22:0/0:0); DG(22:1(13Z)/22:1(13Z)/0:0); DG(22:1(13Z)/22:2(13Z,16Z)/0:0); DG(22:1(13Z)/22:4(7Z,10Z,13Z,16Z)/0:0); DG(22:1(13Z)/22:5(4Z,7Z,10Z,13Z,16Z)/0:0); DG(22:1(13Z)/22:5(7Z,10Z,13Z,16Z,19Z)/0:0); DG(22:1(13Z)/22:6(4Z,7Z,10Z,13Z,16Z,19Z)/0:0); DG(22:1(13Z)/24:0/0:0); DG(22:1(13Z)/24:1(15Z)/0:0); DG(22:2(13Z,16Z)/14:0/0:0); DG(22:2(13Z,16Z)/14:1(9Z)/0:0); DG(22:2(13Z,16Z)/15:0/0:0); DG(22:2(13Z,16Z)/16:0/0:0); DG(22:2(13Z,16Z)/16:1(9Z)/0:0); DG(22:2(13Z,16Z)/18:0/0:0); DG(22:2(13Z,16Z)/18:1(11Z)/0:0); DG(22:2(13Z,16Z)/18:1(9Z)/0:0); DG(22:2(13Z,16Z)/18:2(9Z,12Z)/0:0); DG(22:2(13Z,16Z)/18:3(6Z,9Z,12Z)/0:0); DG(22:2(13Z,16Z)/18:3(9Z,12Z,15Z)/0:0); DG(22:2(13Z,16Z)/18:4(6Z,9Z,12Z,15Z)/0:0); DG(22:2(13Z,16Z)/20:0/0:0); DG(22:2(13Z,16Z)/20:1(11Z)/0:0); DG(22:2(13Z,16Z)/20:2(11Z,14Z)/0:0); DG(22:2(13Z,16Z)/20:3(5Z,8Z,11Z)/0:0); DG(22:2(13Z,16Z)/20:3(8Z,11Z,14Z)/0:0); DG(22:2(13Z,16Z)/20:4(5Z,8Z,11Z,14Z)/0:0); DG(22:2(13Z,16Z)/20:4(8Z,11Z,14Z,17Z)/0:0); DG(22:2(13Z,16Z)/20:5(5Z,8Z,11Z,14Z,17Z)/0:0); DG(22:2(13Z,16Z)/22:0/0:0); DG(22:2(13Z,16Z)/22:1(13Z)/0:0); DG(22:2(13Z,16Z)/22:2(13Z,16Z)/0:0); DG(22:2(13Z,16Z)/22:4(7Z,10Z,13Z,16Z)/0:0); DG(22:2(13Z,16Z)/22:5(4Z,7Z,10Z,13Z,16Z)/0:0); DG(22:2(13Z,16Z)/22:5(7Z,10Z,13Z,16Z,19Z)/0:0); DG(22:2(13Z,16Z)/22:6(4Z,7Z,10Z,13Z,16Z,19Z)/0:0); DG(22:2(13Z,16Z)/24:0/0:0); DG(22:2(13Z,16Z)/24:1(15Z)/0:0); DG(22:4(7Z,10Z,13Z,16Z)/14:0/0:0); DG(22:4(7Z,10Z,13Z,16Z)/14:1(9Z)/0:0); DG(22:4(7Z,10Z,13Z,16Z)/15:0/0:0); DG(22:4(7Z,10Z,13Z,16Z)/16:0/0:0); DG(22:4(7Z,10Z,13Z,16Z)/16:1(9Z)/0:0); DG(22:4(7Z,10Z,13Z,16Z)/18:0/0:0); DG(22:4(7Z,10Z,13Z,16Z)/18:1(11Z)/0:0); DG(22:4(7Z,10Z,13Z,16Z)/18:1(9Z)/0:0); DG(22:4(7Z,10Z,13Z,16Z)/18:2(9Z,12Z)/0:0); DG(22:4(7Z,10Z,13Z,16Z)/18:3(6Z,9Z,12Z)/0:0); DG(22:4(7Z,10Z,13Z,16Z)/18:3(9Z,12Z,15Z)/0:0); DG(22:4(7Z,10Z,13Z,16Z)/18:4(6Z,9Z,12Z,15Z)/0:0); DG(22:4(7Z,10Z,13Z,16Z)/20:0/0:0); DG(22:4(7Z,10Z,13Z,16Z)/20:1(11Z)/0:0); DG(22:4(7Z,10Z,13Z,16Z)/20:2(11Z,14Z)/0:0); DG(22:4(7Z,10Z,13Z,16Z)/20:3(5Z,8Z,11Z)/0:0); DG(22:4(7Z,10Z,13Z,16Z)/20:3(8Z,11Z,14Z)/0:0); DG(22:4(7Z,10Z,13Z,16Z)/20:4(5Z,8Z,11Z,14Z)/0:0); DG(22:4(7Z,10Z,13Z,16Z)/20:4(8Z,11Z,14Z,17Z)/0:0); DG(22:4(7Z,10Z,13Z,16Z)/20:5(5Z,8Z,11Z,14Z,17Z)/0:0); DG(22:4(7Z,10Z,13Z,16Z)/22:0/0:0); DG(22:4(7Z,10Z,13Z,16Z)/22:1(13Z)/0:0); DG(22:4(7Z,10Z,13Z,16Z)/22:2(13Z,16Z)/0:0); DG(22:4(7Z,10Z,13Z,16Z)/22:4(7Z,10Z,13Z,16Z)/0:0); DG(22:4(7Z,10Z,13Z,16Z)/22:5(4Z,7Z,10Z,13Z,16Z)/0:0); DG(22:4(7Z,10Z,13Z,16Z)/22:5(7Z,10Z,13Z,16Z,19Z)/0:0); DG(22:4(7Z,10Z,13Z,16Z)/22:6(4Z,7Z,10Z,13Z,16Z,19Z)/0:0); DG(22:4(7Z,10Z,13Z,16Z)/24:0/0:0); DG(22:4(7Z,10Z,13Z,16Z)/24:1(15Z)/0:0); DG(22:5(4Z,7Z,10Z,13Z,16Z)/14:0/0:0); DG(22:5(4Z,7Z,10Z,13Z,16Z)/14:1(9Z)/0:0); DG(22:5(4Z,7Z,10Z,13Z,16Z)/15:0/0:0); DG(22:5(4Z,7Z,10Z,13Z,16Z)/16:0/0:0); DG(22:5(4Z,7Z,10Z,13Z,16Z)/16:1(9Z)/0:0); DG(22:5(4Z,7Z,10Z,13Z,16Z)/18:0/0:0); DG(22:5(4Z,7Z,10Z,13Z,16Z)/18:1(11Z)/0:0); DG(22:5(4Z,7Z,10Z,13Z,16Z)/18:1(9Z)/0:0); DG(22:5(4Z,7Z,10Z,13Z,16Z)/18:2(9Z,12Z)/0:0); DG(22:5(4Z,7Z,10Z,13Z,16Z)/18:3(6Z,9Z,12Z)/0:0); DG(22:5(4Z,7Z,10Z,13Z,16Z)/18:3(9Z,12Z,15Z)/0:0); DG(22:5(4Z,7Z,10Z,13Z,16Z)/18:4(6Z,9Z,12Z,15Z)/0:0); DG(22:5(4Z,7Z,10Z,13Z,16Z)/20:0/0:0); DG(22:5(4Z,7Z,10Z,13Z,16Z)/20:1(11Z)/0:0); DG(22:5(4Z,7Z,10Z,13Z,16Z)/20:2(11Z,14Z)/0:0); DG(22:5(4Z,7Z,10Z,13Z,16Z)/20:3(5Z,8Z,11Z)/0:0); DG(22:5(4Z,7Z,10Z,13Z,16Z)/20:3(8Z,11Z,14Z)/0:0); DG(22:5(4Z,7Z,10Z,13Z,16Z)/20:4(5Z,8Z,11Z,14Z)/0:0); DG(22:5(4Z,7Z,10Z,13Z,16Z)/20:4(8Z,11Z,14Z,17Z)/0:0); DG(22:5(4Z,7Z,10Z,13Z,16Z)/20:5(5Z,8Z,11Z,14Z,17Z)/0:0); DG(22:5(4Z,7Z,10Z,13Z,16Z)/22:0/0:0); DG(22:5(4Z,7Z,10Z,13Z,16Z)/22:1(13Z)/0:0); DG(22:5(4Z,7Z,10Z,13Z,16Z)/22:2(13Z,16Z)/0:0); DG(22:5(4Z,7Z,10Z,13Z,16Z)/22:4(7Z,10Z,13Z,16Z)/0:0); DG(22:5(4Z,7Z,10Z,13Z,16Z)/22:5(4Z,7Z,10Z,13Z,16Z)/0:0); DG(22:5(4Z,7Z,10Z,13Z,16Z)/22:5(7Z,10Z,13Z,16Z,19Z)/0:0); DG(22:5(4Z,7Z,10Z,13Z,16Z)/22:6(4Z,7Z,10Z,13Z,16Z,19Z)/0:0); DG(22:5(4Z,7Z,10Z,13Z,16Z)/24:0/0:0); DG(22:5(4Z,7Z,10Z,13Z,16Z)/24:1(15Z)/0:0); DG(22:5(7Z,10Z,13Z,16Z,19Z)/14:0/0:0); DG(22:5(7Z,10Z,13Z,16Z,19Z)/14:1(9Z)/0:0); DG(22:5(7Z,10Z,13Z,16Z,19Z)/15:0/0:0); DG(22:5(7Z,10Z,13Z,16Z,19Z)/16:0/0:0); DG(22:5(7Z,10Z,13Z,16Z,19Z)/16:1(9Z)/0:0); DG(22:5(7Z,10Z,13Z,16Z,19Z)/18:0/0:0); DG(22:5(7Z,10Z,13Z,16Z,19Z)/18:1(11Z)/0:0); DG(22:5(7Z,10Z,13Z,16Z,19Z)/18:1(9Z)/0:0); DG(22:5(7Z,10Z,13Z,16Z,19Z)/18:2(9Z,12Z)/0:0); DG(22:5(7Z,10Z,13Z,16Z,19Z)/18:3(6Z,9Z,12Z)/0:0); DG(22:5(7Z,10Z,13Z,16Z,19Z)/18:3(9Z,12Z,15Z)/0:0); DG(22:5(7Z,10Z,13Z,16Z,19Z)/18:4(6Z,9Z,12Z,15Z)/0:0); DG(22:5(7Z,10Z,13Z,16Z,19Z)/20:0/0:0); DG(22:5(7Z,10Z,13Z,16Z,19Z)/20:1(11Z)/0:0); DG(22:5(7Z,10Z,13Z,16Z,19Z)/20:2(11Z,14Z)/0:0); DG(22:5(7Z,10Z,13Z,16Z,19Z)/20:3(5Z,8Z,11Z)/0:0); DG(22:5(7Z,10Z,13Z,16Z,19Z)/20:3(8Z,11Z,14Z)/0:0); DG(22:5(7Z,10Z,13Z,16Z,19Z)/20:4(5Z,8Z,11Z,14Z)/0:0); DG(22:5(7Z,10Z,13Z,16Z,19Z)/20:4(8Z,11Z,14Z,17Z)/0:0); DG(22:5(7Z,10Z,13Z,16Z,19Z)/20:5(5Z,8Z,11Z,14Z,17Z)/0:0); DG(22:5(7Z,10Z,13Z,16Z,19Z)/22:0/0:0); DG(22:5(7Z,10Z,13Z,16Z,19Z)/22:1(13Z)/0:0); DG(22:5(7Z,10Z,13Z,16Z,19Z)/22:2(13Z,16Z)/0:0); DG(22:5(7Z,10Z,13Z,16Z,19Z)/22:4(7Z,10Z,13Z,16Z)/0:0); DG(22:5(7Z,10Z,13Z,16Z,19Z)/22:5(4Z,7Z,10Z,13Z,16Z)/0:0); DG(22:5(7Z,10Z,13Z,16Z,19Z)/22:5(7Z,10Z,13Z,16Z,19Z)/0:0); DG(22:5(7Z,10Z,13Z,16Z,19Z)/22:6(4Z,7Z,10Z,13Z,16Z,19Z)/0:0); DG(22:5(7Z,10Z,13Z,16Z,19Z)/24:0/0:0); DG(22:5(7Z,10Z,13Z,16Z,19Z)/24:1(15Z)/0:0); DG(22:6(4Z,7Z,10Z,13Z,16Z,19Z)/14:0/0:0); DG(22:6(4Z,7Z,10Z,13Z,16Z,19Z)/14:1(9Z)/0:0); DG(22:6(4Z,7Z,10Z,13Z,16Z,19Z)/15:0/0:0); DG(22:6(4Z,7Z,10Z,13Z,16Z,19Z)/16:0/0:0); DG(22:6(4Z,7Z,10Z,13Z,16Z,19Z)/16:1(9Z)/0:0); DG(22:6(4Z,7Z,10Z,13Z,16Z,19Z)/18:0/0:0); DG(22:6(4Z,7Z,10Z,13Z,16Z,19Z)/18:1(11Z)/0:0); DG(22:6(4Z,7Z,10Z,13Z,16Z,19Z)/18:1(9Z)/0:0); DG(22:6(4Z,7Z,10Z,13Z,16Z,19Z)/18:2(9Z,12Z)/0:0); DG(22:6(4Z,7Z,10Z,13Z,16Z,19Z)/18:3(6Z,9Z,12Z)/0:0); DG(22:6(4Z,7Z,10Z,13Z,16Z,19Z)/18:3(9Z,12Z,15Z)/0:0); DG(22:6(4Z,7Z,10Z,13Z,16Z,19Z)/18:4(6Z,9Z,12Z,15Z)/0:0); DG(22:6(4Z,7Z,10Z,13Z,16Z,19Z)/20:0/0:0); DG(22:6(4Z,7Z,10Z,13Z,16Z,19Z)/20:1(11Z)/0:0); DG(22:6(4Z,7Z,10Z,13Z,16Z,19Z)/20:2(11Z,14Z)/0:0); DG(22:6(4Z,7Z,10Z,13Z,16Z,19Z)/20:3(5Z,8Z,11Z)/0:0); DG(22:6(4Z,7Z,10Z,13Z,16Z,19Z)/20:3(8Z,11Z,14Z)/0:0); DG(22:6(4Z,7Z,10Z,13Z,16Z,19Z)/20:4(5Z,8Z,11Z,14Z)/0:0); DG(22:6(4Z,7Z,10Z,13Z,16Z,19Z)/20:4(8Z,11Z,14Z,17Z)/0:0); DG(22:6(4Z,7Z,10Z,13Z,16Z,19Z)/20:5(5Z,8Z,11Z,14Z,17Z)/0:0); DG(22:6(4Z,7Z,10Z,13Z,16Z,19Z)/22:0/0:0); DG(22:6(4Z,7Z,10Z,13Z,16Z,19Z)/22:1(13Z)/0:0); DG(22:6(4Z,7Z,10Z,13Z,16Z,19Z)/22:2(13Z,16Z)/0:0); DG(22:6(4Z,7Z,10Z,13Z,16Z,19Z)/22:4(7Z,10Z,13Z,16Z)/0:0); DG(22:6(4Z,7Z,10Z,13Z,16Z,19Z)/22:5(4Z,7Z,10Z,13Z,16Z)/0:0); DG(22:6(4Z,7Z,10Z,13Z,16Z,19Z)/22:5(7Z,10Z,13Z,16Z,19Z)/0:0); DG(22:6(4Z,7Z,10Z,13Z,16Z,19Z)/22:6(4Z,7Z,10Z,13Z,16Z,19Z)/0:0); DG(22:6(4Z,7Z,10Z,13Z,16Z,19Z)/24:0/0:0); DG(22:6(4Z,7Z,10Z,13Z,16Z,19Z)/24:1(15Z)/0:0); DG(24:0/14:0/0:0); DG(24:0/14:1(9Z)/0:0); DG(24:0/15:0/0:0); DG(24:0/16:0/0:0); DG(24:0/16:1(9Z)/0:0); DG(24:0/18:0/0:0); DG(24:0/18:1(11Z)/0:0); DG(24:0/18:1(9Z)/0:0); DG(24:0/18:2(9Z,12Z)/0:0); DG(24:0/18:3(6Z,9Z,12Z)/0:0); DG(24:0/18:3(9Z,12Z,15Z)/0:0); DG(24:0/18:4(6Z,9Z,12Z,15Z)/0:0); DG(24:0/20:0/0:0); DG(24:0/20:1(11Z)/0:0); DG(24:0/20:2(11Z,14Z)/0:0); DG(24:0/20:3(5Z,8Z,11Z)/0:0); DG(24:0/20:3(8Z,11Z,14Z)/0:0); DG(24:0/20:4(5Z,8Z,11Z,14Z)/0:0); DG(24:0/20:4(8Z,11Z,14Z,17Z)/0:0); DG(24:0/20:5(5Z,8Z,11Z,14Z,17Z)/0:0); DG(24:0/22:0/0:0); DG(24:0/22:1(13Z)/0:0); DG(24:0/22:2(13Z,16Z)/0:0); DG(24:0/22:4(7Z,10Z,13Z,16Z)/0:0); DG(24:0/22:5(4Z,7Z,10Z,13Z,16Z)/0:0); DG(24:0/22:5(7Z,10Z,13Z,16Z,19Z)/0:0); DG(24:0/22:6(4Z,7Z,10Z,13Z,16Z,19Z)/0:0); DG(24:0/24:0/0:0); DG(24:0/24:1(15Z)/0:0); DG(24:1(15Z)/14:0/0:0); DG(24:1(15Z)/14:1(9Z)/0:0); DG(24:1(15Z)/15:0/0:0); DG(24:1(15Z)/16:0/0:0); DG(24:1(15Z)/16:1(9Z)/0:0); DG(24:1(15Z)/18:0/0:0); DG(24:1(15Z)/18:1(11Z)/0:0); DG(24:1(15Z)/18:1(9Z)/0:0); DG(24:1(15Z)/18:2(9Z,12Z)/0:0); DG(24:1(15Z)/18:3(6Z,9Z,12Z)/0:0); DG(24:1(15Z)/18:3(9Z,12Z,15Z)/0:0); DG(24:1(15Z)/18:4(6Z,9Z,12Z,15Z)/0:0); DG(24:1(15Z)/20:0/0:0); DG(24:1(15Z)/20:1(11Z)/0:0); DG(24:1(15Z)/20:2(11Z,14Z)/0:0); DG(24:1(15Z)/20:3(5Z,8Z,11Z)/0:0); DG(24:1(15Z)/20:3(8Z,11Z,14Z)/0:0); DG(24:1(15Z)/20:4(5Z,8Z,11Z,14Z)/0:0); DG(24:1(15Z)/20:4(8Z,11Z,14Z,17Z)/0:0); DG(24:1(15Z)/20:5(5Z,8Z,11Z,14Z,17Z)/0:0); DG(24:1(15Z)/22:0/0:0); DG(24:1(15Z)/22:1(13Z)/0:0); DG(24:1(15Z)/22:2(13Z,16Z)/0:0); DG(24:1(15Z)/22:4(7Z,10Z,13Z,16Z)/0:0); DG(24:1(15Z)/22:5(4Z,7Z,10Z,13Z,16Z)/0:0); DG(24:1(15Z)/22:5(7Z,10Z,13Z,16Z,19Z)/0:0); DG(24:1(15Z)/22:6(4Z,7Z,10Z,13Z,16Z,19Z)/0:0); DG(24:1(15Z)/24:0/0:0); DG(24:1(15Z)/24:1(15Z)/0:0); Calcium; Adenosine triphosphate; ADP; DG(O-16:0/18:0/0:0) (PMID 12486725); DG(O-18:0/2:0/0:0); DG(14:0/0:0/14:0); DG(14:0/0:0/15:0); DG(14:0/0:0/16:0); DG(14:0/0:0/18:0); DG(14:0/0:0/20:0); DG(14:0/0:0/22:0); DG(14:0/0:0/24:0); DG(14:0/0:0/14:1n5); DG(14:0/0:0/16:1n7); DG(14:0/0:0/18:1n7); DG(14:0/0:0/18:1n9); DG(14:0/0:0/20:1n9); DG(14:0/0:0/20:3n9); DG(14:0/0:0/22:1n9); DG(14:0/0:0/24:1n9); DG(14:0/0:0/18:2n6); DG(14:0/0:0/18:3n6); DG(14:0/0:0/20:2n6); DG(14:0/0:0/20:3n6); DG(14:0/0:0/20:4n6); DG(14:0/0:0/22:2n6); DG(14:0/0:0/22:4n6); DG(14:0/0:0/22:5n6); DG(14:0/0:0/18:3n3); DG(14:0/0:0/18:4n3); DG(14:0/0:0/20:4n3); DG(14:0/0:0/20:5n3); DG(14:0/0:0/22:5n3); DG(14:0/0:0/22:6n3); DG(15:0/0:0/15:0); DG(15:0/0:0/16:0); DG(15:0/0:0/18:0); DG(15:0/0:0/20:0); DG(15:0/0:0/22:0); DG(15:0/0:0/24:0); DG(15:0/0:0/14:1n5); DG(15:0/0:0/16:1n7); DG(15:0/0:0/18:1n7); DG(15:0/0:0/18:1n9); DG(15:0/0:0/20:1n9); DG(15:0/0:0/20:3n9); DG(15:0/0:0/22:1n9); DG(15:0/0:0/24:1n9); DG(15:0/0:0/18:2n6); DG(15:0/0:0/18:3n6); DG(15:0/0:0/20:2n6); DG(15:0/0:0/20:3n6); DG(15:0/0:0/20:4n6); DG(15:0/0:0/22:2n6); DG(15:0/0:0/22:4n6); DG(15:0/0:0/22:5n6); DG(15:0/0:0/18:3n3); DG(15:0/0:0/18:4n3); DG(15:0/0:0/20:4n3); DG(15:0/0:0/20:5n3); DG(15:0/0:0/22:5n3); DG(15:0/0:0/22:6n3); DG(16:0/0:0/18:0); DG(16:0/0:0/20:0); DG(16:0/0:0/22:0); DG(16:0/0:0/24:0); DG(16:0/0:0/14:1n5); DG(16:0/0:0/16:1n7); DG(16:0/0:0/18:1n7); DG(16:0/0:0/18:1n9); DG(16:0/0:0/20:1n9); DG(16:0/0:0/20:3n9); DG(16:0/0:0/22:1n9); DG(16:0/0:0/24:1n9); DG(16:0/0:0/18:2n6); DG(16:0/0:0/18:3n6); DG(16:0/0:0/20:2n6); DG(16:0/0:0/20:3n6); DG(16:0/0:0/20:4n6); DG(16:0/0:0/22:2n6); DG(16:0/0:0/22:4n6); DG(16:0/0:0/22:5n6); DG(16:0/0:0/18:3n3); DG(16:0/0:0/18:4n3); DG(16:0/0:0/20:4n3); DG(16:0/0:0/20:5n3); DG(16:0/0:0/22:5n3); DG(16:0/0:0/22:6n3); DG(18:0/0:0/18:0); DG(18:0/0:0/20:0); DG(18:0/0:0/22:0); DG(18:0/0:0/24:0); DG(18:0/0:0/14:1n5); DG(18:0/0:0/16:1n7); DG(18:0/0:0/18:1n7); DG(18:0/0:0/18:1n9); DG(18:0/0:0/20:1n9); DG(18:0/0:0/20:3n9); DG(18:0/0:0/22:1n9); DG(18:0/0:0/24:1n9); DG(18:0/0:0/18:2n6); DG(18:0/0:0/18:3n6); DG(18:0/0:0/20:2n6); DG(18:0/0:0/20:3n6); DG(18:0/0:0/20:4n6); DG(18:0/0:0/22:2n6); DG(18:0/0:0/22:4n6); DG(18:0/0:0/22:5n6); DG(18:0/0:0/18:3n3); DG(18:0/0:0/18:4n3); DG(18:0/0:0/20:4n3); DG(18:0/0:0/20:5n3); DG(18:0/0:0/22:5n3); DG(18:0/0:0/22:6n3); DG(20:0/0:0/20:0); DG(20:0/0:0/22:0); DG(20:0/0:0/24:0); DG(20:0/0:0/14:1n5); DG(20:0/0:0/16:1n7); DG(20:0/0:0/18:1n7); DG(20:0/0:0/18:1n9); DG(20:0/0:0/20:1n9); DG(20:0/0:0/20:3n9); DG(20:0/0:0/22:1n9); DG(20:0/0:0/24:1n9); DG(20:0/0:0/18:2n6); DG(20:0/0:0/18:3n6); DG(20:0/0:0/20:2n6); DG(20:0/0:0/20:3n6); DG(20:0/0:0/20:4n6); DG(20:0/0:0/22:2n6); DG(20:0/0:0/22:4n6); DG(20:0/0:0/22:5n6); DG(20:0/0:0/18:3n3); DG(20:0/0:0/18:4n3); DG(20:0/0:0/20:4n3); DG(20:0/0:0/20:5n3); DG(20:0/0:0/22:5n3); DG(20:0/0:0/22:6n3); DG(22:0/0:0/22:0); DG(22:0/0:0/24:0); DG(22:0/0:0/14:1n5); DG(22:0/0:0/16:1n7); DG(22:0/0:0/18:1n7); DG(22:0/0:0/18:1n9); DG(22:0/0:0/20:1n9); DG(22:0/0:0/20:3n9); DG(22:0/0:0/22:1n9); DG(22:0/0:0/24:1n9); DG(22:0/0:0/18:2n6); DG(22:0/0:0/18:3n6); DG(22:0/0:0/20:2n6); DG(22:0/0:0/20:3n6); DG(22:0/0:0/20:4n6); DG(22:0/0:0/22:2n6); DG(22:0/0:0/22:4n6); DG(22:0/0:0/22:5n6); DG(22:0/0:0/18:3n3); DG(22:0/0:0/18:4n3); DG(22:0/0:0/20:4n3); DG(22:0/0:0/20:5n3); DG(22:0/0:0/22:5n3); DG(22:0/0:0/22:6n3); DG(24:0/0:0/24:0); DG(24:0/0:0/14:1n5); DG(24:0/0:0/16:1n7); DG(24:0/0:0/18:1n7); DG(24:0/0:0/18:1n9); DG(24:0/0:0/20:1n9); DG(24:0/0:0/20:3n9); DG(24:0/0:0/22:1n9); DG(24:0/0:0/24:1n9); DG(24:0/0:0/18:2n6); DG(24:0/0:0/18:3n6); DG(24:0/0:0/20:2n6); DG(24:0/0:0/20:3n6); DG(24:0/0:0/20:4n6); DG(24:0/0:0/22:2n6); DG(24:0/0:0/22:4n6); DG(24:0/0:0/22:5n6); DG(24:0/0:0/18:3n3); DG(24:0/0:0/18:4n3); DG(24:0/0:0/20:4n3); DG(24:0/0:0/20:5n3); DG(24:0/0:0/22:5n3); DG(24:0/0:0/22:6n3); DG(14:1n5/0:0/14:1n5); DG(14:1n5/0:0/16:1n7); DG(14:1n5/0:0/18:1n7); DG(14:1n5/0:0/18:1n9); DG(14:1n5/0:0/20:1n9); DG(14:1n5/0:0/20:3n9); DG(14:1n5/0:0/22:1n9); DG(14:1n5/0:0/24:1n9); DG(14:1n5/0:0/18:2n6); DG(14:1n5/0:0/18:3n6); DG(14:1n5/0:0/20:2n6); DG(14:1n5/0:0/20:3n6); DG(14:1n5/0:0/20:4n6); DG(14:1n5/0:0/22:2n6); DG(14:1n5/0:0/22:4n6); DG(14:1n5/0:0/22:5n6); DG(14:1n5/0:0/18:3n3); DG(14:1n5/0:0/18:4n3); DG(14:1n5/0:0/20:4n3); DG(14:1n5/0:0/20:5n3); DG(14:1n5/0:0/22:5n3); DG(14:1n5/0:0/22:6n3); DG(16:1n7/0:0/16:1n7); DG(16:1n7/0:0/18:1n7); DG(16:1n7/0:0/18:1n9); DG(16:1n7/0:0/20:1n9); DG(16:1n7/0:0/20:3n9); DG(16:1n7/0:0/22:1n9); DG(16:1n7/0:0/24:1n9); DG(16:1n7/0:0/18:2n6); DG(16:1n7/0:0/18:3n6); DG(16:1n7/0:0/20:2n6); DG(16:1n7/0:0/20:3n6); DG(16:1n7/0:0/20:4n6); DG(16:1n7/0:0/22:2n6); DG(16:1n7/0:0/22:4n6); DG(16:1n7/0:0/22:5n6); DG(16:1n7/0:0/18:3n3); DG(16:1n7/0:0/18:4n3); DG(16:1n7/0:0/20:4n3); DG(16:1n7/0:0/20:5n3); DG(16:1n7/0:0/22:5n3); DG(16:1n7/0:0/22:6n3); DG(18:1n7/0:0/18:1n7); DG(18:1n7/0:0/18:1n9); DG(18:1n7/0:0/20:1n9); DG(18:1n7/0:0/20:3n9); DG(18:1n7/0:0/22:1n9); DG(18:1n7/0:0/24:1n9); DG(18:1n7/0:0/18:2n6); DG(18:1n7/0:0/18:3n6); DG(18:1n7/0:0/20:2n6); DG(18:1n7/0:0/20:3n6); DG(18:1n7/0:0/20:4n6); DG(18:1n7/0:0/22:2n6); DG(18:1n7/0:0/22:4n6); DG(18:1n7/0:0/22:5n6); DG(18:1n7/0:0/18:3n3); DG(18:1n7/0:0/18:4n3); DG(18:1n7/0:0/20:4n3); DG(18:1n7/0:0/20:5n3); DG(18:1n7/0:0/22:5n3); DG(18:1n7/0:0/22:6n3); DG(18:1n9/0:0/18:1n9); DG(18:1n9/0:0/20:1n9); DG(18:1n9/0:0/20:3n9); DG(18:1n9/0:0/22:1n9); DG(18:1n9/0:0/24:1n9); DG(18:1n9/0:0/18:2n6); DG(18:1n9/0:0/18:3n6); DG(18:1n9/0:0/20:2n6); DG(18:1n9/0:0/20:3n6); DG(18:1n9/0:0/20:4n6); DG(18:1n9/0:0/22:2n6); DG(18:1n9/0:0/22:4n6); DG(18:1n9/0:0/22:5n6); DG(18:1n9/0:0/18:3n3); DG(18:1n9/0:0/18:4n3); DG(18:1n9/0:0/20:4n3); DG(18:1n9/0:0/20:5n3); DG(18:1n9/0:0/22:5n3); DG(18:1n9/0:0/22:6n3); DG(20:1n9/0:0/20:1n9); DG(20:1n9/0:0/20:3n9); DG(20:1n9/0:0/22:1n9); DG(20:1n9/0:0/24:1n9); DG(20:1n9/0:0/18:2n6); DG(20:1n9/0:0/18:3n6); DG(20:1n9/0:0/20:2n6); DG(20:1n9/0:0/20:3n6); DG(20:1n9/0:0/20:4n6); DG(20:1n9/0:0/22:2n6); DG(20:1n9/0:0/22:4n6); DG(20:1n9/0:0/22:5n6); DG(20:1n9/0:0/18:3n3); DG(20:1n9/0:0/18:4n3); DG(20:1n9/0:0/20:4n3); DG(20:1n9/0:0/20:5n3); DG(20:1n9/0:0/22:5n3); DG(20:1n9/0:0/22:6n3); DG(20:3n9/0:0/20:3n9); DG(20:3n9/0:0/22:1n9); DG(20:3n9/0:0/24:1n9); DG(20:3n9/0:0/18:2n6); DG(20:3n9/0:0/18:3n6); DG(20:3n9/0:0/20:2n6); DG(20:3n9/0:0/20:3n6); DG(20:3n9/0:0/20:4n6); DG(20:3n9/0:0/22:2n6); DG(20:3n9/0:0/22:4n6); DG(20:3n9/0:0/22:5n6); DG(20:3n9/0:0/18:3n3); DG(20:3n9/0:0/18:4n3); DG(20:3n9/0:0/20:4n3); DG(20:3n9/0:0/20:5n3); DG(20:3n9/0:0/22:5n3); DG(20:3n9/0:0/22:6n3); DG(22:1n9/0:0/22:1n9); DG(22:1n9/0:0/24:1n9); DG(22:1n9/0:0/18:2n6); DG(22:1n9/0:0/18:3n6); DG(22:1n9/0:0/20:2n6); DG(22:1n9/0:0/20:3n6); DG(22:1n9/0:0/20:4n6); DG(22:1n9/0:0/22:2n6); DG(22:1n9/0:0/22:4n6); DG(22:1n9/0:0/22:5n6); DG(22:1n9/0:0/18:3n3); DG(22:1n9/0:0/18:4n3); DG(22:1n9/0:0/20:4n3); DG(22:1n9/0:0/20:5n3); DG(22:1n9/0:0/22:5n3); DG(22:1n9/0:0/22:6n3); DG(24:1n9/0:0/24:1n9); DG(24:1n9/0:0/18:2n6); DG(24:1n9/0:0/18:3n6); DG(24:1n9/0:0/20:2n6); DG(24:1n9/0:0/20:3n6); DG(24:1n9/0:0/20:4n6); DG(24:1n9/0:0/22:2n6); DG(24:1n9/0:0/22:4n6); DG(24:1n9/0:0/22:5n6); DG(24:1n9/0:0/18:3n3); DG(24:1n9/0:0/18:4n3); DG(24:1n9/0:0/20:4n3); DG(24:1n9/0:0/20:5n3); DG(24:1n9/0:0/22:5n3); DG(24:1n9/0:0/22:6n3); DG(18:2n6/0:0/18:2n6); DG(18:2n6/0:0/18:3n6); DG(18:2n6/0:0/20:2n6); DG(18:2n6/0:0/20:3n6); DG(18:2n6/0:0/20:4n6); DG(18:2n6/0:0/22:2n6); DG(18:2n6/0:0/22:4n6); DG(18:2n6/0:0/22:5n6); DG(18:2n6/0:0/18:3n3); DG(18:2n6/0:0/18:4n3); DG(18:2n6/0:0/20:4n3); DG(18:2n6/0:0/20:5n3); DG(18:2n6/0:0/22:5n3); DG(18:2n6/0:0/22:6n3); DG(18:3n6/0:0/18:3n6); DG(18:3n6/0:0/20:2n6); DG(18:3n6/0:0/20:3n6); DG(18:3n6/0:0/20:4n6); DG(18:3n6/0:0/22:2n6); DG(18:3n6/0:0/22:4n6); DG(18:3n6/0:0/22:5n6); DG(18:3n6/0:0/18:3n3); DG(18:3n6/0:0/18:4n3); DG(18:3n6/0:0/20:4n3); DG(18:3n6/0:0/20:5n3); DG(18:3n6/0:0/22:5n3); DG(18:3n6/0:0/22:6n3); DG(20:2n6/0:0/20:2n6); DG(20:2n6/0:0/20:3n6); DG(20:2n6/0:0/20:4n6); DG(20:2n6/0:0/22:2n6); DG(20:2n6/0:0/22:4n6); DG(20:2n6/0:0/22:5n6); DG(20:2n6/0:0/18:3n3); DG(20:2n6/0:0/18:4n3); DG(20:2n6/0:0/20:4n3); DG(20:2n6/0:0/20:5n3); DG(20:2n6/0:0/22:5n3); DG(20:2n6/0:0/22:6n3); DG(20:3n6/0:0/20:3n6); DG(20:3n6/0:0/20:4n6); DG(20:3n6/0:0/22:2n6); DG(20:3n6/0:0/22:4n6); DG(20:3n6/0:0/22:5n6); DG(20:3n6/0:0/18:3n3); DG(20:3n6/0:0/18:4n3); DG(20:3n6/0:0/20:4n3); DG(20:3n6/0:0/20:5n3); DG(20:3n6/0:0/22:5n3); DG(20:3n6/0:0/22:6n3); DG(20:4n6/0:0/20:4n6); DG(20:4n6/0:0/22:2n6); DG(20:4n6/0:0/22:4n6); DG(20:4n6/0:0/22:5n6); DG(20:4n6/0:0/18:3n3); DG(20:4n6/0:0/18:4n3); DG(20:4n6/0:0/20:4n3); DG(20:4n6/0:0/20:5n3); DG(20:4n6/0:0/22:5n3); DG(20:4n6/0:0/22:6n3); DG(22:2n6/0:0/22:2n6); DG(22:2n6/0:0/22:4n6); DG(22:2n6/0:0/22:5n6); DG(22:2n6/0:0/18:3n3); DG(22:2n6/0:0/18:4n3); DG(22:2n6/0:0/20:4n3); DG(22:2n6/0:0/20:5n3); DG(22:2n6/0:0/22:5n3); DG(22:2n6/0:0/22:6n3); DG(22:4n6/0:0/22:4n6); DG(22:4n6/0:0/22:5n6); DG(22:4n6/0:0/18:3n3); DG(22:4n6/0:0/18:4n3); DG(22:4n6/0:0/20:4n3); DG(22:4n6/0:0/20:5n3); DG(22:4n6/0:0/22:5n3); DG(22:4n6/0:0/22:6n3); DG(22:5n6/0:0/22:5n6); DG(22:5n6/0:0/18:3n3); DG(22:5n6/0:0/18:4n3); DG(22:5n6/0:0/20:4n3); DG(22:5n6/0:0/20:5n3); DG(22:5n6/0:0/22:5n3); DG(22:5n6/0:0/22:6n3); DG(18:3n3/0:0/18:3n3); DG(18:3n3/0:0/18:4n3); DG(18:3n3/0:0/20:4n3); DG(18:3n3/0:0/20:5n3); DG(18:3n3/0:0/22:5n3); DG(18:3n3/0:0/22:6n3); DG(18:4n3/0:0/18:4n3); DG(18:4n3/0:0/20:4n3); DG(18:4n3/0:0/20:5n3); DG(18:4n3/0:0/22:5n3); DG(18:4n3/0:0/22:6n3); DG(20:4n3/0:0/20:4n3); DG(20:4n3/0:0/20:5n3); DG(20:4n3/0:0/22:5n3); DG(20:4n3/0:0/22:6n3); DG(20:5n3/0:0/20:5n3); DG(20:5n3/0:0/22:5n3); DG(20:5n3/0:0/22:6n3); DG(22:5n3/0:0/22:5n3); DG(22:5n3/0:0/22:6n3); DG(22:6n3/0:0/22:6n3); Diacylglycerol

Gene Ontology
Function: protein kinase activity; protein serine/threonine kinase activity; protein kinase c activity; transferase activity; binding; catalytic activity; transferase activity, transferring phosphorus-containing groups; kinase activity; nucleoside binding; purine nucleoside binding; adenyl nucleotide binding; adenyl ribonucleotide binding; atp binding
Process: phosphate metabolic process; metabolic process; cellular metabolic process; phosphorus metabolic process; intracellular signaling pathway; signaling; signaling pathway; protein amino acid phosphorylation; phosphorylation

References
PMID 18669648, PMID 19690332, PMID 18691976, PMID 19369195, PMID 17081983, PMID 19413330, PMID 17974005, PMID 18220336, PMID 11042152, PMID 15057824, PMID 16083285, PMID 17344846, PMID 17192257, PMID 19367720, PMID 18076381, PMID 11062248